De Novo Triacylglycerol Biosynthesis TG(8:0/19:0/i-21:0) (SMP0037301, PW038204)

Organism: Homo sapiens
Category: Metabolic

Description:
A triglyceride (TG, triacylglycerol, TAG, or triacylglyceride) is an ester derived from glycerol and three fatty acids. Triglycerides are the main constituents of body fat in humans and other animals, as well as vegetable fat. They are also present in the blood to enable the bidirectional transference of adipose fat and blood glucose from the liver, and are a major component of human skin oils. (Wikipedia) De novo biosynthesis of triglycerides is also known as the phosphatidic acid pathway, and it is mainly associated with the liver and adipose tissue. All membrane-localized enzymes are coloured dark green in the image. First, dihydroxyacetone phosphate (or glycerone phosphate) from glycolysis is used by the cytosolic enzyme glycerol-3-phosphate dehydrogenase [NAD(+)] to synthesize sn-glycerol 3-phosphate. Second, the mitochondrial outer membrane enzyme glycerol-3-phosphate acyltransferase esterifies an acyl-group to the sn-1 position of sn-glycerol 3-phosphate to form 1-acyl-sn-glycerol 3-phosphate (lysophosphatidic acid or LPA). The next three steps are localized to the endoplasmic reticulum membrane. The enzyme 1-acyl-sn-glycerol-3-phosphate acyltransferase converts LPA into phosphatidic acid (1,2-diacyl-sn-glycerol 3-phosphate) by esterifying an acyl-group to the sn-2 position of the glycerol backbone. Next, magnesium-dependent phosphatidate phosphatase catalyzes the conversion of phosphatidic acid into diacylglycerol. Last, the enzyme diacylglycerol O-acyltransferase synthesizes triacylglycerol from diacylglycerol and a fatty acyl-CoA.

Reactions and transport:
1. NADH + Dihydroxyacetone phosphate + Hydrogen Ion => NAD + Glycerol 3-phosphate; catalyst: Glycerol-3-phosphate dehydrogenase [NAD(+)], cytoplasmic (GPD1)
2. Octanoyl-CoA + Glycerol 3-phosphate => Coenzyme A + LPA(8:0/0:0); catalyst: Glycerol-3-phosphate acyltransferase 1, mitochondrial (GPAM)
3. LPA(8:0/0:0) + Nonadecanoyl-CoA => Coenzyme A + PA(8:0/19:0); catalyst: 1-acyl-sn-glycerol-3-phosphate acyltransferase alpha (AGPAT1)
4. Water + PA(8:0/19:0) => DG(8:0/19:0/0:0) + Phosphate; catalyst: Phosphatidate phosphatase LPIN1 (LPIN1)
5. Isoheneicosanoyl-CoA + DG(8:0/19:0/0:0) => Coenzyme A + TG(8:0/19:0/i-21:0); catalyst: Diacylglycerol O-acyltransferase 1 (DGAT1)

Linked pathways:
Glycolysis via Dihydroxyacetone phosphate

Proteins:
Glycerol-3-phosphate acyltransferase 1, mitochondrial (GPAM, Q9HCL2); Glycerol-3-phosphate dehydrogenase [NAD(+)], cytoplasmic (GPD1, P21695); 1-acyl-sn-glycerol-3-phosphate acyltransferase alpha (AGPAT1, Q99943); Diacylglycerol O-acyltransferase 1 (DGAT1, O75907); Phosphatidate phosphatase LPIN1 (LPIN1, Q14693)

Metabolites:
Coenzyme A; DG(8:0/19:0/0:0); Dihydroxyacetone phosphate; Glycerol 3-phosphate; Hydrogen Ion; Isoheneicosanoyl-CoA; LPA(8:0/0:0); NAD; NADH; Nonadecanoyl-CoA; Octanoyl-CoA; PA(8:0/19:0); Phosphate; TG(8:0/19:0/i-21:0); Water

References:
PMID 18238778, PMID 21873652, PMID 16214399, PMID 8944226, PMID 24549054, PMID 7772607, PMID 14702039, PMID 17974005